A KEGG organism pathway
Organism: Folsomia candida (Eukaryotes > Animals > other Arthropods > Springtails)
Projected from a reference pathway through KEGG orthologs, so not all of it need apply to this organism.

## Reaction sequence 1
1. Oxaloacetate + Acetyl-CoA => Citrate. Citrate + CoA <=> Acetyl-CoA + H2O + Oxaloacetate (R00351, EC 2.3.3.1). Catalysed by citrate synthase: kdn (110845979).
2. Citrate => Isocitrate. Citrate <=> cis-Aconitate + H2O (R01325, EC 4.2.1.3). Catalysed by aconitate hydratase: 110853797, mAcon1 (110856295). Then: Isocitrate <=> cis-Aconitate + H2O (R01900, EC 4.2.1.3). Catalysed by aconitate hydratase: 110853797, mAcon1. Alternatively: Citrate <=> Isocitrate (R01324, EC 4.2.1.3). Catalysed by aconitate hydratase: 110853797, mAcon1.
3. Isocitrate => 2-Oxoglutarate. Isocitrate + NADP+ <=> Oxalosuccinate + NADPH + H+ (R01899, EC 1.1.1.42). Catalysed by isocitrate dehydrogenase: Idh (110843975), 110846022. Then: Oxalosuccinate <=> 2-Oxoglutarate + CO2 (R00268, EC 1.1.1.42). Catalysed by isocitrate dehydrogenase: Idh, 110846022. Alternatively: Isocitrate + NADP+ <=> 2-Oxoglutarate + CO2 + NADPH + H+ (R00267, EC 1.1.1.42). Catalysed by isocitrate dehydrogenase: Idh, 110846022. Alternatively: Isocitrate + NAD+ <=> 2-Oxoglutarate + CO2 + NADH + H+ (R00709, EC 1.1.1.41). Catalysed by isocitrate dehydrogenase (NAD+): Idh3a (110846007), Idh3b (110848241), 110858078.

## Further reactions
3-Methyl-2-oxobutanoic acid <=> L-Valine. L-Valine + 2-Oxoglutarate <=> 3-Methyl-2-oxobutanoic acid + L-Glutamate (R01214, EC 2.6.1.42). Catalysed by branched-chain amino acid aminotransferase: Bcat (110851508).
(S)-3-Methyl-2-oxopentanoic acid <=> L-Isoleucine. L-Isoleucine + 2-Oxoglutarate <=> (S)-3-Methyl-2-oxopentanoic acid + L-Glutamate (R02199, EC 2.6.1.42). Catalysed by branched-chain amino acid aminotransferase: Bcat.
N-Acetylornithine => L-Ornithine. N-Acetylornithine + H2O <=> Acetate + L-Ornithine (R00669, EC 3.5.1.14). Catalysed by aminoacylase: 110845065, 110846477, 110846510, 110849901, 110853823, 110863528.
2-Oxoglutarate <=> L-Glutamate. L-Alanine + 2-Oxoglutarate <=> Pyruvate + L-Glutamate (R00258, EC 2.6.1.2). Catalysed by alanine transaminase: 110849850, 110852054, 110853713, 110858513.
Links 2-Oxoglutarate + L-Phenylalanine and L-Glutamate + Phenylpyruvate. L-Phenylalanine + 2-Oxoglutarate <=> Phenylpyruvate + L-Glutamate (R00694, EC 2.6.1.1). Catalysed by aspartate aminotransferase, cytoplasmic: Got1 (110860549); aspartate aminotransferase, mitochondrial: Got2 (110858461).
Links 2-Oxoglutarate + L-Tyrosine and L-Glutamate + 3-(4-Hydroxyphenyl)pyruvate. L-Tyrosine + 2-Oxoglutarate <=> 3-(4-Hydroxyphenyl)pyruvate + L-Glutamate (R00734, EC 2.6.1.1). Catalysed by aspartate aminotransferase, cytoplasmic: Got1; aspartate aminotransferase, mitochondrial: Got2.
2-Oxoglutarate => Succinyl-CoA. 2-Oxoglutarate + CoA + NAD+ <=> Succinyl-CoA + CO2 + NADH + H+ (R08549, EC 1.2.1.105). Catalysed by 2-oxoglutarate dehydrogenase E1 component: Nc73EF (110842605); dihydrolipoyl dehydrogenase: 110853637; 2-oxoglutarate dehydrogenase E2 component (dihydrolipoamide succinyltransferase): 110859198.
2-Oxoadipate => Glutaryl-CoA. 2-Oxoadipate + CoA + NAD+ <=> Glutaryl-CoA + CO2 + NADH + H+ (R01933, EC 1.2.1.-). Catalysed by dihydrolipoyl dehydrogenase: 110853637; 2-oxoglutarate dehydrogenase E2 component (dihydrolipoamide succinyltransferase): 110859198; 2-oxoadipate dehydrogenase E1 component: 110859206.
2-Oxoadipate <=> L-2-Aminoadipate. L-2-Aminoadipate + 2-Oxoglutarate <=> 2-Oxoadipate + L-Glutamate (R01939, EC 2.6.1.39). Catalysed by kynurenine/2-aminoadipate aminotransferase: 110857982.
Pyruvate => Acetyl-CoA. Pyruvate + CoA + NAD+ <=> Acetyl-CoA + CO2 + NADH + H+ (R00209, EC 1.2.1.104). Catalysed by pyruvate dehydrogenase E1 component subunit alpha: 110842673; pyruvate dehydrogenase E1 component subunit beta: Pdhb (110859248); dihydrolipoyl dehydrogenase: 110853637; pyruvate dehydrogenase E2 component (dihydrolipoyllysine-residue acetyltransferase): muc (110845440).
3-Methyl-2-oxobutanoic acid => 2-Methylpropanoyl-CoA. 3-Methyl-2-oxobutanoic acid + CoA + NAD+ <=> 2-Methylpropanoyl-CoA + CO2 + NADH + H+ (R01210, EC 1.2.1.25). Catalysed by 2-oxoisovalerate dehydrogenase E1 component subunit alpha: BckdhA (110859291); 2-oxoisovalerate dehydrogenase E1 component subunit beta: BckdhB (110862199); dihydrolipoyl dehydrogenase: 110853637; 2-oxoisovalerate dehydrogenase E2 component (dihydrolipoyl transacylase): Dbct (110850802).
2-Oxobutanoate <=> (S)-2-Aminobutanoate. (S)-2-Aminobutanoate + 2-Oxoglutarate <=> 2-Oxobutanoate + L-Glutamate (R10991, EC 2.6.1.42). Catalysed by branched-chain amino acid aminotransferase: Bcat.
2-Oxobutanoate <=> (S)-2-Aminobutanoate. L-Alanine + 2-Oxobutanoate <=> Pyruvate + (S)-2-Aminobutanoate (R10992, EC 2.6.1.44). Catalysed by alanine-glyoxylate transaminase / (R)-3-amino-2-methylpropionate-pyruvate transaminase: 110855892.
(S)-3-Methyl-2-oxopentanoic acid => (S)-2-Methylbutanoyl-CoA. (S)-3-Methyl-2-oxopentanoic acid + CoA + NAD+ <=> (S)-2-Methylbutanoyl-CoA + CO2 + NADH + H+ (R03171, EC 1.2.1.25). Catalysed by 2-oxoisovalerate dehydrogenase E1 component subunit alpha: BckdhA; 2-oxoisovalerate dehydrogenase E1 component subunit beta: BckdhB; dihydrolipoyl dehydrogenase: 110853637; 2-oxoisovalerate dehydrogenase E2 component (dihydrolipoyl transacylase): Dbct.
Oxaloacetate <=> L-Aspartate. L-Aspartate + 2-Oxoglutarate <=> Oxaloacetate + L-Glutamate (R00355, EC 2.6.1.1). Catalysed by aspartate aminotransferase, cytoplasmic: Got1; aspartate aminotransferase, mitochondrial: Got2.
4-Methyl-2-oxopentanoate <=> L-Leucine. L-Leucine + 2-Oxoglutarate <=> 4-Methyl-2-oxopentanoate + L-Glutamate (R01090, EC 2.6.1.42). Catalysed by branched-chain amino acid aminotransferase: Bcat.
4-Methyl-2-oxopentanoate => 3-Methylbutanoyl-CoA. 4-Methyl-2-oxopentanoate + CoA + NAD+ <=> 3-Methylbutanoyl-CoA + CO2 + NADH + H+ (R01651, EC 1.2.1.25). Catalysed by 2-oxoisovalerate dehydrogenase E1 component subunit alpha: BckdhA; 2-oxoisovalerate dehydrogenase E1 component subunit beta: BckdhB; dihydrolipoyl dehydrogenase: 110853637; 2-oxoisovalerate dehydrogenase E2 component (dihydrolipoyl transacylase): Dbct.
L-Alanine <=> Pyruvate. L-Alanine + Glyoxylate <=> Pyruvate + Glycine (R00369, EC 2.6.1.44). Catalysed by alanine-glyoxylate transaminase / (R)-3-amino-2-methylpropionate-pyruvate transaminase: 110855892; alanine-glyoxylate transaminase / serine-glyoxylate transaminase / serine-pyruvate transaminase: 110853583, 110862108, 110863005, 110863094.
Links 2-Oxo-5-methylthiopentanoic acid and Homomethionine. 2-Oxo-5-methylthiopentanoic acid + L-Amino acid <=> Homomethionine + 2-Oxo acid (R08622, EC 2.6.1.-). Catalysed by branched-chain amino acid aminotransferase: Bcat.
Links 2-Oxo-6-methylthiohexanoic acid and Dihomomethionine. 2-Oxo-6-methylthiohexanoic acid + L-Amino acid <=> Dihomomethionine + 2-Oxo acid (R08626, EC 2.6.1.-). Catalysed by branched-chain amino acid aminotransferase: Bcat.

The pathway described above: 2-Oxocarboxylic acid metabolism - Folsomia candida
KEGG pathway fcd01210
Class: Pathway map

## Modules complete in this genome
Lysine degradation, lysine => saccharopine => acetoacetyl-CoA (M00032)
Citrate cycle, first carbon oxidation, oxaloacetate => 2-oxoglutarate (M00010)
Citrate cycle, second carbon oxidation, 2-oxoglutarate => oxaloacetate (M00011)
Pyruvate oxidation, pyruvate => acetyl-CoA (M00307)
